Oxidative Phosphorylation in an organism or community that the file does not name
Subsystem of GCF_900176115_Pa (hariszaf/metabolic_toy_model), a genome-scale metabolic model of an organism or community that the file does not name. It holds 7 reactions and 5 genes.
The model file names no subsystems; reactions are grouped by the subsystem or pathway that their identifiers have in BiGG, VMH, KEGG or MetaCyc, so a group may be only a fragment of its pathway.

1. Calcium transport via ABC system, EC 3.6.3.8
   ATP [cytosol] + Calcium [extracellular space] + H2O [cytosol] -> ADP [cytosol] + Calcium [cytosol] + H+ [cytosol] + Phosphate [cytosol]
   Genes: NZ_FWWR01000009_1_149
   Rhea 18105, 18106; MetaNetX MNXR96434

2. Cytochrome c oxidase bb3  05 protons1 electron    periplasm
   2 Ferrocytochrome c C42H53FeN8O6S2 [cytosol] + H+ [cytosol] + 0.5 O2 [cytosol] -> 2 Ferricytochrome c C42H52FeN8O6S2 [cytosol] + H2O [cytosol] + H+ [periplasm]

3. Thioredoxin reductase (NADPH), EC 1.6.4.5, 1.8.1.9
   H+ + NADPH + Oxidized thioredoxin -> NADP+ + Reduced thioredoxin  (cytosol)
   Genes: NZ_FWWR01000009_1_145 or NZ_FWWR01000009_1_888
   KEGG R02016; MetaNetX MNXR104766

4. Trithionate Reductase
   Ubiquinol-8 [cytosol] + Trithionate [extracellular space] -> 4 H+ [cytosol] + Ubiquinone-8 [cytosol] + Sulfite [extracellular space] + Thiosulfate [extracellular space]
   MetaNetX MNXR104974

5. Cytochrome oxidase bd (menaquinol-8: 2 protons) (periplasm)
   2 H+ [cytosol] + Menaquinol 8 [cytosol] + 0.5 O2 [cytosol] -> H2O [cytosol] + 2 H+ [periplasm] + Menaquinone 8 [cytosol]
   Genes: NZ_FWWR01000012_1_12
   MetaNetX MNXR97032

6. NADPH Quinone Reductase (Menaquinone-8)
   H+ + Menaquinone 8 + NADPH -> Menaquinol 8 + NADP+  (cytosol)
   Genes: NZ_FWWR01000012_1_25
   Rhea 29115, 29116; MetaNetX MNXR101892

7. Nitrate reductase (Menaquinol-8)
   2 H+ [cytosol] + Menaquinol 8 [cytosol] + Nitrate [cytosol] -> H2O [cytosol] + 2 H+ [extracellular space] + Menaquinone 8 [cytosol] + Nitrite [cytosol]
   Rhea 29139, 29140; MetaNetX MNXR101988